Chlamydomonas_reinhardtii_SEED_model (dengxiao01/model_contorl): Pantothenate and CoA biosynthesis
Organism: Chlamydomonas reinhardtii
9 reactions and 5 genes.
The model file names no subsystems; reactions are grouped by the subsystem or pathway that their identifiers have in BiGG, VMH, KEGG or MetaCyc, so a group may be only a fragment of its pathway.

1. ATP:dephospho-CoA 3'-phosphotransferase (rxn00100_x0), EC 2.7.1.24
   ATP + Dephospho-CoA → ADP + CoA + H+  (peroxisome_0)
   Genes: Cre10.g436150.t1.1

2. 5 10 Methylenetetrahydrofolate 3 methyl 2 oxobutanoate hydroxymethyltransferase (rxn00912_c0), EC 2.1.2.11
   H2O + 3-Methyl-2-oxobutanoate + 5-10-Methylenetetrahydrofolate ⇌ Tetrahydrofolate + 2-Dehydropantoate  (cytosol_0)
   Genes: Cre12.g508550.t1.1

3. Pantoate NADP plus 2 oxidoreductase (rxn01790_c0), EC 1.1.1.169
   NADP + Pantoate ⇌ NADPH + H+ + 2-Dehydropantoate  (cytosol_0)
   Genes: unknown gene

4. 5 10 Methylenetetrahydrofolate 3 methyl 2 oxobutanoate hydroxymethyltransferase m0 (rxn00912_m0), EC 2.1.2.11
   H2O + 3-Methyl-2-oxobutanoate + 5-10-Methylenetetrahydrofolate ⇌ Tetrahydrofolate + 2-Dehydropantoate  (mitochondria_0)
   Genes: Cre12.g508550.t1.1

5. ATP:pantothenate 4'-phosphotransferase (rxn12510_c0), EC 2.7.1.33
   ATP + PAN → ADP + H+ + 4-phosphopantothenate  (cytosol_0)
   Genes: Cre13.g591400.t1.1

6. 4 Phosphopantothenate L cysteine ligase (rxn09177_c0), EC 6.3.2.5
   CTP + L-Cysteine + 4-phosphopantothenate → PPi + CMP + 2 H+ + (R)-4'-Phosphopantothenoyl-L-cysteine  (cytosol_0)
   Genes: Cre01.g048050.t1.2

7. N-[(R)-4'-Phosphopantothenoyl]-L-cysteine carboxy-lyase (rxn02341_c0), EC 4.1.1.36
   H+ + (R)-4'-Phosphopantothenoyl-L-cysteine → CO2 + Phosphopantetheine  (cytosol_0)
   Genes: Cre10.g423450.t1.2

8. ATP:pantetheine-4'-phosphate adenylyltransferase (rxn02175_c0), EC 2.7.7.3
   ATP + Phosphopantetheine ⇌ PPi + Dephospho-CoA  (cytosol_0)
   Genes: unknown gene

9. ATP:dephospho-CoA 3'-phosphotransferase (rxn00100_c0), EC 2.7.1.24
   ATP + Dephospho-CoA → ADP + CoA + H+  (cytosol_0)
   Genes: Cre10.g436150.t1.1